One subsystem of v4.1.2 (JBiaggi/GECKO), a genome-scale metabolic model of Yarrowia lipolytica: 35 reactions and 28 genes.

1. 4-aminobutyrate transaminase, EC 2.6.1.19
   0.32122 prot_Q6C5G6 + 2-oxoglutarate + gamma-aminobutyrate → L-glutamate + succinic semialdehyde  (cytoplasm)
   Genes: YALI0E18238g
   Evidence: PMID 10590462
   Note: Reaction included due to bidirectional BLAST with S. cerevisiae gene, added by getModelFromHomology

2. acetyl-CoA synthetase, EC 6.2.1.1
   0.00213856 prot_Q6C2Q5 + acetate + ATP + CoA → acetyl-CoA + AMP + diphosphate  (cytoplasm)
   Genes: YALI0F05962g
   Evidence: PMID 8910545
   Note: Reaction included due to bidirectional BLAST with S. cerevisiae gene, added by getModelFromHomology

3. acetyl-CoA C-acetyltransferase, EC 2.3.1.9
   2.24761e-06 prot_Q6CFB6 + 2 acetyl-CoA → acetoacetyl-CoA + CoA  (cytoplasm)
   Genes: YALI0B08536g

4. acetyl-CoA C-acetyltransferase, EC 2.3.1.9
   2.29761e-06 prot_Q6L8K7 + 2 acetyl-CoA → acetoacetyl-CoA + CoA  (cytoplasm)
   Genes: YALI0E11099g

5. acetyl-CoA carboxylase, reaction, EC 6.3.4.14
   5.19298e-05 prot_Q6C416 + 0.000193762 prot_Q6CC91 + acetyl-CoA + ATP + bicarbonate → ADP + H+ + malonyl-CoA + phosphate  (cytoplasm)
   Genes: YALI0E30591g and YALI0C11407g
   Note: Reaction included due to orthology and bidirectional BLAST with S. cerevisiae gene, added by getModelFromHomology

6. acetyl-CoA synthetase, EC 6.2.1.1
   0.00213856 prot_Q6C2Q5 [cytoplasm] + acetate [mitochondrion] + ATP [mitochondrion] + CoA [mitochondrion] → acetyl-CoA [mitochondrion] + AMP [mitochondrion] + diphosphate [mitochondrion]
   Genes: YALI0F05962g
   Note: Reaction included due to bidirectional BLAST with S. cerevisiae gene, added by getModelFromHomology

7. acetyl-CoA C-acetyltransferase, EC 2.3.1.9
   2.24761e-06 prot_Q6CFB6 [cytoplasm] + 2 acetyl-CoA [mitochondrion] → acetoacetyl-CoA [mitochondrion] + CoA [mitochondrion]
   Genes: YALI0B08536g

8. acetyl-CoA C-acetyltransferase, EC 2.3.1.9
   2.29761e-06 prot_Q6L8K7 [cytoplasm] + 2 acetyl-CoA [mitochondrion] → acetoacetyl-CoA [mitochondrion] + CoA [mitochondrion]
   Genes: YALI0E11099g

9. acetyl-Coa carboxylase, EC 6.3.4.14, 6.4.1.2
   2.31741 prot_Q6CC91 [cytoplasm] + acetyl-CoA [mitochondrion] + ATP [mitochondrion] + bicarbonate [mitochondrion] → ADP [mitochondrion] + H+ [mitochondrion] + malonyl-CoA [mitochondrion] + phosphate [mitochondrion]
   Genes: YALI0C11407g
   Evidence: PMID 14761959
   Note: Reaction included due to bidirectional BLAST with S. cerevisiae gene, added by getModelFromHomology

10. acetyl-CoA synthetase nuclear, EC 6.2.1.1
   0.00213856 prot_Q6C2Q5 [cytoplasm] + acetate [nucleus] + ATP [nucleus] + CoA [nucleus] → acetyl-CoA [nucleus] + AMP [nucleus] + diphosphate [nucleus]
   Genes: YALI0F05962g
   Evidence: PMID 16857587
   Note: Reaction included due to bidirectional BLAST with S. cerevisiae gene, added by getModelFromHomology

11. glycine cleavage system, EC 1.4.4.2, 1.8.1.4, 2.1.2.10
   0.0135923 prot_Q6C340 [cytoplasm] + 0.00588184 prot_Q6C7J7 [cytoplasm] + 0.0164022 prot_Q6C8C6 [cytoplasm] + 0.0335583 prot_Q6CHE0 [cytoplasm] + L-glycine [mitochondrion] + NAD [mitochondrion] + THF [mitochondrion] → 5,10-methylenetetrahydrofolate [mitochondrion] + ammonium [mitochondrion] + CO2 [mitochondrion] + NADH [mitochondrion]
   Genes: YALI0E00242g and YALI0F02849g and YALI0D20768g and YALI0A09856g
   Note: Reaction included due to orthology and bidirectional BLAST with S. cerevisiae gene, added by getModelFromHomology, manual curated grRules

12. L-lactaldehyde:NADP+ 1-oxidoreductase, EC 1.1.1.-, 1.1.1.21, 1.1.1.265, 1.1.1.283
   2.85831 prot_Q6CFD7 + H+ + methylglyoxal + NADPH → (S)-lactaldehyde + NADP(+)  (cytoplasm)
   Genes: YALI0B08052g
   Evidence: PMID 12722185

13. L-lactaldehyde:NADP+ 1-oxidoreductase, EC 1.1.1.-, 1.1.1.21, 1.1.1.265, 1.1.1.283
   2.82576 prot_Q6CBB9 + H+ + methylglyoxal + NADPH → (S)-lactaldehyde + NADP(+)  (cytoplasm)
   Genes: YALI0C20251g
   Evidence: PMID 12722185

14. L-lactaldehyde:NADP+ 1-oxidoreductase, EC 1.1.1.-, 1.1.1.21, 1.1.1.265, 1.1.1.283
   2.85808 prot_Q6C9Z8 + H+ + methylglyoxal + NADPH → (S)-lactaldehyde + NADP(+)  (cytoplasm)
   Genes: YALI0D07062g
   Evidence: PMID 12722185

15. L-lactaldehyde:NADP+ 1-oxidoreductase, EC 1.1.1.-, 1.1.1.21, 1.1.1.265, 1.1.1.283
   0.247413 prot_Q6C9X2 + H+ + methylglyoxal + NADPH → (S)-lactaldehyde + NADP(+)  (cytoplasm)
   Genes: YALI0D07634g
   Evidence: PMID 12722185

16. L-lactaldehyde:NADP+ 1-oxidoreductase, EC 1.1.1.-, 1.1.1.21, 1.1.1.265, 1.1.1.283
   2.78164 prot_Q6C9S3 + H+ + methylglyoxal + NADPH → (S)-lactaldehyde + NADP(+)  (cytoplasm)
   Genes: YALI0D08778g
   Evidence: PMID 12722185

17. L-lactaldehyde:NADP+ 1-oxidoreductase, EC 1.1.1.-, 1.1.1.21, 1.1.1.265, 1.1.1.283
   2.86512 prot_Q6C9F5 + H+ + methylglyoxal + NADPH → (S)-lactaldehyde + NADP(+)  (cytoplasm)
   Genes: YALI0D11616g
   Evidence: PMID 12722185

18. L-lactaldehyde:NADP+ 1-oxidoreductase, EC 1.1.1.-, 1.1.1.21, 1.1.1.265, 1.1.1.283
   2.9804 prot_Q6C9C1 + H+ + methylglyoxal + NADPH → (S)-lactaldehyde + NADP(+)  (cytoplasm)
   Genes: YALI0D12386g
   Evidence: PMID 12722185

19. L-lactaldehyde:NADP+ 1-oxidoreductase, EC 1.1.1.-, 1.1.1.21, 1.1.1.265, 1.1.1.283
   2.87352 prot_Q6C2C1 + H+ + methylglyoxal + NADPH → (S)-lactaldehyde + NADP(+)  (cytoplasm)
   Genes: YALI0F09097g
   Evidence: PMID 12722185

20. L-lactaldehyde:NADP+ 1-oxidoreductase, EC 1.1.1.-, 1.1.1.21, 1.1.1.265, 1.1.1.283
   2.81941 prot_Q6C0G5 + H+ + methylglyoxal + NADPH → (S)-lactaldehyde + NADP(+)  (cytoplasm)
   Genes: YALI0F24937g
   Evidence: PMID 12722185

21. pyruvate dehydrogenase, EC 1.2.4.1, 1.8.1.4, 2.3.1.12
   0.0248965 prot_Q6C0Y7 [cytoplasm] + 0.0205721 prot_Q6C4G4 [cytoplasm] + 0.0261443 prot_Q6C812 [cytoplasm] + 0.0303406 prot_Q6C8C6 [cytoplasm] + 0.0250149 prot_Q6CF67 [cytoplasm] + CoA [mitochondrion] + NAD [mitochondrion] + pyruvate [mitochondrion] → acetyl-CoA [mitochondrion] + CO2 [mitochondrion] + NADH [mitochondrion]
   Genes: YALI0E27005g and YALI0F20702g and YALI0D20768g and YALI0B09845g and YALI0D23683g
   Evidence: PMID 8433986
   Note: Reaction included due to orthology and bidirectional BLAST with S. cerevisiae gene, added by getModelFromHomology, manual curated grRules

22. tetrahydrofolate aminomethyltransferase, EC 1.4.4.2, 1.8.1.4, 2.1.2.10
   0.0135923 prot_Q6C340 [cytoplasm] + 0.00588184 prot_Q6C7J7 [cytoplasm] + 0.0164022 prot_Q6C8C6 [cytoplasm] + 0.0335583 prot_Q6CHE0 [cytoplasm] + 5,10-methenyl-THF [mitochondrion] + H2O [mitochondrion] → 5-formyltetrahydrofolic acid [mitochondrion] + H+ [mitochondrion]
   Genes: YALI0E00242g and YALI0F02849g and YALI0D20768g and YALI0A09856g
   Note: Reaction included due to orthology and bidirectional BLAST with S. cerevisiae gene, added by getModelFromHomology, manual curated grRules

23. 2-methylcitrate dehydratase, EC 4.2.1.79
   11.2785 prot_Q6C354 [cytoplasm] + 2-methylcitrate [mitochondrion] → (2S,3R)-3-hydroxybutane-1,2,3-tricarboxylic acid [mitochondrion]
   Genes: YALI0F02497g
   Evidence: PMID 16332871
   Note: Reaction included due to orthology and bidirectional BLAST with S. cerevisiae gene, added by getModelFromHomology

24. 2-methylcitrate dehydratase (reversible), EC 4.2.1.79
   11.2785 prot_Q6C354 [cytoplasm] + (2S,3R)-3-hydroxybutane-1,2,3-tricarboxylic acid [mitochondrion] → 2-methylcitrate [mitochondrion]
   Genes: YALI0F02497g
   Evidence: PMID 16332871
   Note: Reaction included due to orthology and bidirectional BLAST with S. cerevisiae gene, added by getModelFromHomology

25. glycine-cleavage complex (lipoamide), EC 1.4.4.2, 1.8.1.4, 2.1.2.10
   0.0188281 prot_Q6C340 [cytoplasm] + 0.00814758 prot_Q6C7J7 [cytoplasm] + 0.0227204 prot_Q6C8C6 [cytoplasm] + 0.0464852 prot_Q6CHE0 [cytoplasm] + H+ [mitochondrion] + L-glycine [mitochondrion] + lipoamide [mitochondrion] → CO2 [mitochondrion] + S(8)-aminomethyldihydrolipoamide [mitochondrion]
   Genes: YALI0E00242g and YALI0F02849g and YALI0D20768g and YALI0A09856g
   Note: Reaction included due to orthology and bidirectional BLAST with S. cerevisiae gene, added by getModelFromHomology, manual curated grRules

26. glycine-cleavage system (lipoamide), EC 1.4.4.2, 1.8.1.4, 2.1.2.10
   0.0135923 prot_Q6C340 [cytoplasm] + 0.00588184 prot_Q6C7J7 [cytoplasm] + 0.0164022 prot_Q6C8C6 [cytoplasm] + 0.0335583 prot_Q6CHE0 [cytoplasm] + S(8)-aminomethyldihydrolipoamide [mitochondrion] + THF [mitochondrion] → 5,10-methylenetetrahydrofolate [mitochondrion] + ammonium [mitochondrion] + dihydrolipoamide [mitochondrion]
   Genes: YALI0E00242g and YALI0F02849g and YALI0D20768g and YALI0A09856g
   Note: Reaction included due to orthology and bidirectional BLAST with S. cerevisiae gene, added by getModelFromHomology, manual curated grRules

27. glycine-cleavage complex (lipoamide), EC 1.2.4.2, 1.4.4.2, 1.8.1.4, 2.1.2.10, 2.3.1.61
   0.0135923 prot_Q6C340 [cytoplasm] + 0.00588184 prot_Q6C7J7 [cytoplasm] + 0.0164022 prot_Q6C8C6 [cytoplasm] + 0.0335583 prot_Q6CHE0 [cytoplasm] + dihydrolipoamide [mitochondrion] + NAD [mitochondrion] → H+ [mitochondrion] + lipoamide [mitochondrion] + NADH [mitochondrion]
   Genes: YALI0E00242g and YALI0F02849g and YALI0D20768g and YALI0A09856g
   Note: Reaction included due to orthology and bidirectional BLAST with S. cerevisiae gene, added by getModelFromHomology, manual curated grRules

28. oxoglutarate dehydrogenase (lipoamide), EC 1.2.4.2, 1.8.1.4, 2.3.1.61
   0.0486757 prot_Q6C3M8 [cytoplasm] + 0.0208967 prot_Q6C5L8 [cytoplasm] + 0.0227204 prot_Q6C8C6 [cytoplasm] + 2-oxoglutarate [mitochondrion] + H+ [mitochondrion] + lipoamide [mitochondrion] → CO2 [mitochondrion] + S(8)-succinyldihydrolipoamide [mitochondrion]
   Genes: YALI0E16929g and YALI0D20768g and YALI0E33517g
   Evidence: PMID 10224250
   Note: Reaction included due to bidirectional BLAST with S. cerevisiae gene, added by getModelFromHomology

29. oxoglutarate dehydrogenase (dihydrolipoamide S-succinyltransferase), EC 1.2.4.2, 1.8.1.4, 2.3.1.61
   0.0351397 prot_Q6C3M8 [cytoplasm] + 0.0150856 prot_Q6C5L8 [cytoplasm] + 0.0164022 prot_Q6C8C6 [cytoplasm] + CoA [mitochondrion] + S(8)-succinyldihydrolipoamide [mitochondrion] → dihydrolipoamide [mitochondrion] + succinyl-CoA [mitochondrion]
   Genes: YALI0E16929g and YALI0D20768g and YALI0E33517g
   Evidence: PMID 2178788
   Note: Reaction included due to bidirectional BLAST with S. cerevisiae gene, added by getModelFromHomology

30. succinate-CoA ligase (ADP-forming), EC 6.2.1.5
   0.0474848 prot_Q6C4S9 [cytoplasm] + 0.0649876 prot_Q6CA97 [cytoplasm] + ADP [mitochondrion] + phosphate [mitochondrion] + succinyl-CoA [mitochondrion] → ATP [mitochondrion] + CoA [mitochondrion] + succinate [mitochondrion]
   Genes: YALI0D04741g and YALI0E24013g
   Evidence: PMID 9874242
   Note: Reaction included due to orthology and bidirectional BLAST with S. cerevisiae gene, added by getModelFromHomology

31. glycine-cleavage complex (lipoylprotein), EC 1.4.4.2, 1.8.1.4, 2.1.2.10
   0.0135923 prot_Q6C340 [cytoplasm] + 0.00588184 prot_Q6C7J7 [cytoplasm] + 0.0164022 prot_Q6C8C6 [cytoplasm] + 0.0335583 prot_Q6CHE0 [cytoplasm] + H+ [mitochondrion] + L-glycine [mitochondrion] + lipoylprotein [mitochondrion] → CO2 [mitochondrion] + S(8)-aminomethyldihydrolipoylprotein [mitochondrion]
   Genes: YALI0E00242g and YALI0F02849g and YALI0D20768g and YALI0A09856g
   Note: Reaction included due to orthology and bidirectional BLAST with S. cerevisiae gene, added by getModelFromHomology, manual curated grRules

32. glycine-cleavage complex (lipoylprotein), EC 1.4.4.2, 1.8.1.4, 2.1.2.10
   0.0135923 prot_Q6C340 [cytoplasm] + 0.00588184 prot_Q6C7J7 [cytoplasm] + 0.0164022 prot_Q6C8C6 [cytoplasm] + 0.0335583 prot_Q6CHE0 [cytoplasm] + S(8)-aminomethyldihydrolipoylprotein [mitochondrion] + THF [mitochondrion] → 5,10-methylenetetrahydrofolate [mitochondrion] + ammonium [mitochondrion] + dihydrolipoylprotein [mitochondrion]
   Genes: YALI0E00242g and YALI0F02849g and YALI0D20768g and YALI0A09856g
   Note: Reaction included due to orthology and bidirectional BLAST with S. cerevisiae gene, added by getModelFromHomology, manual curated grRules

33. glycine-cleavage complex (lipoylprotein), EC 1.4.4.2, 1.8.1.4, 2.1.2.10
   0.0135923 prot_Q6C340 [cytoplasm] + 0.00588184 prot_Q6C7J7 [cytoplasm] + 0.0164022 prot_Q6C8C6 [cytoplasm] + 0.0335583 prot_Q6CHE0 [cytoplasm] + dihydrolipoylprotein [mitochondrion] + NAD [mitochondrion] → H+ [mitochondrion] + lipoylprotein [mitochondrion] + NADH [mitochondrion]
   Genes: YALI0E00242g and YALI0F02849g and YALI0D20768g and YALI0A09856g
   Note: Reaction included due to orthology and bidirectional BLAST with S. cerevisiae gene, added by getModelFromHomology, manual curated grRules

34. itaconate-CoA ligase (ADP-forming), EC 6.2.1.5
   0.16232 prot_Q6C4S9 [cytoplasm] + 0.222151 prot_Q6CA97 [cytoplasm] + ATP [mitochondrion] + CoA [mitochondrion] + itaconate [mitochondrion] → ADP [mitochondrion] + itaconyl-CoA [mitochondrion] + phosphate [mitochondrion]
   Genes: YALI0D04741g and YALI0E24013g
   Evidence: PMID 9874242
   Note: Reaction included due to orthology and bidirectional BLAST with S. cerevisiae gene, added by getModelFromHomology

35. itaconate-CoA ligase (ADP-forming) (reversible), EC 6.2.1.5
   0.433838 prot_Q6C4S9 [cytoplasm] + 0.59375 prot_Q6CA97 [cytoplasm] + ADP [mitochondrion] + itaconyl-CoA [mitochondrion] + phosphate [mitochondrion] → ATP [mitochondrion] + CoA [mitochondrion] + itaconate [mitochondrion]
   Genes: YALI0D04741g and YALI0E24013g
   Evidence: PMID 9874242
   Note: Reaction included due to orthology and bidirectional BLAST with S. cerevisiae gene, added by getModelFromHomology

Subsystem: Propanoate metabolism